Organism: Rattus norvegicus
Category: Metabolic

Summary:
A triglyceride (TG, triacylglycerol, TAG, or triacylglyceride) is an ester derived from glycerol and three fatty acids. Triglycerides are the main constituents of body fat in humans and other animals, as well as vegetable fat. They are also present in the blood to enable the bidirectional transference of adipose fat and blood glucose from the liver, and are a major component of human skin oils (Wikipedia). De novo biosynthesis of triglycerides is also known as the phosphatidic acid pathway, and it is mainly associated with the liver and adipose tissue. All membrane-localized enzymes are coloured dark green in the image. First, dihydroxyacetone phosphate (or glycerone phosphate) from glycolysis is used by the cytosolic enzyme glycerol-3-phosphate dehydrogenase [NAD(+)] to synthesize sn-glycerol 3-phosphate. Second, the mitochondrial outer membrane enzyme glycerol-3-phosphate acyltransferase esterifies an acyl-group to the sn-1 position of sn-glycerol 3-phosphate to form 1-acyl-sn-glycerol 3-phosphate (lysophosphatidic acid or LPA). The next three steps are localized to the endoplasmic reticulum membrane. The enzyme 1-acyl-sn-glycerol-3-phosphate acyltransferase converts LPA into phosphatidic acid (1,2-diacyl-sn-glycerol 3-phosphate) by esterifying an acyl-group to the sn-2 position of the glycerol backbone. Next, magnesium-dependent phosphatidate phosphatase catalyzes the conversion of phosphatidic acid into diacylglycerol. Last, the enzyme diacylglycerol O-acyltransferase synthesizes triacylglycerol from diacylglycerol and a fatty acyl-CoA.

Reactions and transport:
1. NADH + Dihydroxyacetone phosphate + Hydrogen Ion => NAD + Glycerol 3-phosphate; enzyme: Glycerol-3-phosphate dehydrogenase [NAD(+)], cytoplasmic (Gpd1l)
2. Oleoyl-CoA + Glycerol 3-phosphate => Coenzyme A + LPA(18:1(9Z)/0:0); enzyme: Glycerol-3-phosphate acyltransferase 2, mitochondrial (Gpat2)
3. Transport: LPA(18:1(9Z)/0:0) [Mitochondrial Outer Membrane] => LPA(18:1(9Z)/0:0) [Endoplasmic Reticulum Membrane]
4. LPA(18:1(9Z)/0:0) + alpha-Linolenoyl-CoA => Coenzyme A + PA(18:1(9Z)/18:3(9Z,12Z,15Z)); enzyme: 1-acylglycerol-3-phosphate O-acyltransferase 1
5. Water + PA(18:1(9Z)/18:3(9Z,12Z,15Z)) => DG(18:1(9Z)/18:3(9Z,12Z,15Z)/0:0) + Phosphate; enzyme: Lipin 2
6. DG(18:1(9Z)/18:3(9Z,12Z,15Z)/0:0) + Docosadienoyl-CoA => Coenzyme A + TG(18:1(9Z)/18:3(9Z,12Z,15Z)/22:2(13Z,16Z)); enzyme: Diacylglycerol O-acyltransferase (Dgat1)

Linked pathways:
Glycolysis via Dihydroxyacetone phosphate

Proteins:
Glycerol-3-phosphate dehydrogenase [NAD(+)] (Gpd1l, D3ZAP9); Glycerol-3-phosphate acyltransferase 2, mitochondrial (Gpat2, D3ZI76); 1-acylglycerol-3-phosphate O-acyltransferase 1; Lipin 2; Diacylglycerol O-acyltransferase 1 (Dgat1, Q9ERM3)

Metabolites:
Coenzyme A; DG(18:1(9Z)/18:3(9Z,12Z,15Z)/0:0); Dihydroxyacetone phosphate; Docosadienoyl-CoA; Glycerol 3-phosphate; Hydrogen Ion; LPA(18:1(9Z)/0:0); NAD; NADH; Oleoyl-CoA; PA(18:1(9Z)/18:3(9Z,12Z,15Z)); Phosphate; TG(18:1(9Z)/18:3(9Z,12Z,15Z)/22:2(13Z,16Z)); Water; alpha-Linolenoyl-CoA

Pathway: De Novo Triacylglycerol Biosynthesis TG(18:1(9Z)/18:3(9Z,12Z,15Z)/22:2(13Z,16Z)) (SMP0090473, PW091493)